Beta-alanine metabolism in Homo sapiens
Subsystem of LIHC (SysBioChalmers/EnzymeConstrained_humanModels), a genome-scale metabolic model of Homo sapiens. It holds 10 reactions and 16 genes.

- H2O + O2 + spermine -> 3-amino-propanal + H2O2 + spermidine in the cytosol. HMR_4078 (EC 1.5.3.17), encoded by SMOX.
- 3-amino-propanal + H2O + NADP+ -> beta-alanine + 2 H+ + NADPH in the cytosol. Aldehyde Dehydrogenase (NAD+) (EC 1.2.1.3), encoded by ALDH3A2 or ALDH2 or ALDH1B1 or ALDH9A1 or ALDH7A1.
- 3-amino-propanal + H2O + NAD+ -> beta-alanine + 2 H+ + NADH in the cytosol. HMR_7993 (EC 1.2.1.3), encoded by ALDH3A2 or ALDH2 or ALDH1B1 or ALDH9A1 or ALDH7A1.
- 3-oxopropanoate + glutamate <-> AKG + beta-alanine in the mitochondria. HMR_4330 (EC 2.6.1.55, 2.6.1.19), encoded by ABAT. PMID 10447691, 23842, 3113494, 3132542, 4154214, 4719123, 7851425.
- 3-ureidopropionate + H+ + H2O -> beta-alanine + CO2 + NH3 in the cytosol. HMR_4347 (EC 3.5.1.6), encoded by UPB1. PMID 10542323, 15638804, 3678231.
- carnosine + H2O -> beta-alanine + histidine in the cytosol. HMR_4427 (EC 3.4.13.3, 3.4.13.20), encoded by CNDP2 or CNDP1. PMID 2334521, 4026801.
- 4-aminobutanal + H2O + NAD+ -> 4-aminobutyrate + 2 H+ + NADH in the cytosol. HMR_4689, encoded by ALDH9A1.
- acrylyl-CoA + H2O <-> 3-hydroxypropionyl-CoA in the mitochondria. HMR_4735 (EC 4.2.1.17), encoded by HADHA and EHHADH and ECHS1. PMID 10671535.
- 1,3-diaminopropane + H2O + O2 -> 3-amino-propanal + H+ + H2O2 + NH3 in the cytosol. HMR_7992 (EC 1.4.3.6, 1.4.3.21, 1.4.3.22), encoded by AOC1 or AOC3 or AOC2.
- 1,3-diaminopropane + H2O + O2 -> 3-amino-propanal + H2O2 + NH4+ in the cytosol. 1, 3-Diaminopropane:Oxygen Oxidoreductase (Deaminating) (EC 1.4.3.6), encoded by AOC1 or AOC3 or AOC2. PMID 15035803, 8920635, 9653080.

Genes: SMOX, ALDH3A2, ALDH2, ALDH1B1, ALDH9A1, ALDH7A1, ABAT, UPB1, CNDP2, CNDP1, HADHA, EHHADH, ECHS1, AOC1, AOC3, AOC2